Phenylalanine metabolism in Gardnerella vaginalis
Subsystem of 2702.482 (emmamglass/bacterialvaginosis_interactions), a genome-scale metabolic model of Gardnerella vaginalis. It holds 8 reactions and 10 genes.
The model file names no subsystems; reactions are grouped by the subsystem or pathway that their identifiers have in BiGG, VMH, KEGG or MetaCyc, so a group may be only a fragment of its pathway.
Identifiers like gva:HMPREF0424_1220 are KEGG genes, often of other species, which seem to stand in for this genome's matching genes.

1. Phenylalanine Transaminase (rxn38254_c), EC 2.6.1.1, 2.6.1.5, 2.6.1.57
   Phenylpyruvate + L-Glutamate ⇌ L-Phenylalanine + 2-Oxoglutarate  (cytosol)
   Genes: gva:HMPREF0424_1220 or gva:HMPREF0424_0235

2. Phenylpyruvate keto-enol-isomerase (rxn01004_c), EC 5.3.2.1
   Phenylpyruvate ⇌ enol-Phenylpyruvate  (cytosol)
   Genes: sye:Syncc9902_1470

3. 2-phenylacetamide amidohydrolase (rxn32389_c), EC 3.5.1.4
   2-Phenylacetamide + H2O + H+ ⇌ NH3 + PACT  (cytosol)
   Genes: lagg:B0E33_10030

4. Phenylacetate-Coa Ligase (rxn30045_c), EC 6.2.1.30
   PACT + ATP + CoA → Phenylacetyl-CoA + PPi + AMP + 2 H+  (cytosol)
   Genes: dba:Dbac_1405 or dwd:DSCW_47150 or dov:DSCO28_35770

5. N-Benzoylglycine amidohydrolase (rxn01037_c), EC 3.5.1.32
   Hippurate + H2O ⇌ Glycine + Benzoate  (cytosol)
   Genes: bstg:WT74_21855

6. Acetaldehyde Dehydrogenase (Acetylating) (rxn32711_c), EC 1.2.1.10
   Acetaldehyde + NAD + CoA ⇌ NADH + Acetyl-CoA + H+  (cytosol)
   Genes: gva:HMPREF0424_0254

7. trans-Cinnamate,NADH:oxygen oxidoreductase (2,3-hydroxylating) (rxn04598_c), EC 1.14.12.19
   (E)-Cinnamate + NADH + O2 + H+ → cis-3-(3-Carboxyethenyl)-3,5-cyclohexadiene-1,2-diol + NAD  (cytosol)
   Genes: soh:D1869_14870

8. 3-phenylpropanoate,NADH:oxygen oxidoreductase (2,3-hydroxylating) (rxn04597_c), EC 1.14.12.19
   Phenylpropanoate + NADH + O2 + H+ → cis-3-(3-carboxyethyl)-3,5-cyclohexadiene-1,2-diol + NAD  (cytosol)
   Genes: soh:D1869_14870

Genes: gva:HMPREF0424_1220, gva:HMPREF0424_0235, sye:Syncc9902_1470, dba:Dbac_1405, dwd:DSCW_47150, dov:DSCO28_35770, lagg:B0E33_10030, bstg:WT74_21855, gva:HMPREF0424_0254, soh:D1869_14870